De Novo Triacylglycerol Biosynthesis TG(18:3(6Z,9Z,12Z)/18:2(9Z,12Z)/20:4(8Z,11Z,14Z,17Z)) (SMP0024596, PW025471)

Organism: Homo sapiens
Category: Metabolite Pathway / Metabolic

Summary
A triglyceride (TG, triacylglycerol, TAG, or triacylglyceride) is an ester derived from glycerol and three fatty acids. Triglycerides are the main constituents of body fat in humans and other animals, as well as vegetable fat. They are also present in the blood to enable the bidirectional transference of adipose fat and blood glucose from the liver, and are a major component of human skin oils. (Wikipedia) De novo biosynthesis of triglycerides is also known as the phosphatidic acid pathway, and it is mainly associated with the liver and adipose tissue. All membrane-localized enzymes are coloured dark green in the image. First, dihydroxyacetone phosphate (or glycerone phosphate) from glycolysis is used by the cytosolic enzyme glycerol-3-phosphate dehydrogenase [NAD(+)] to synthesize sn-glycerol 3-phosphate. Second, the mitochondrial outer membrane enzyme glycerol-3-phosphate acyltransferase esterifies an acyl-group to the sn-1 position of sn-glycerol 3-phosphate to form 1-acyl-sn-glycerol 3-phosphate (lysophosphatidic acid or LPA). The next three steps are localized to the endoplasmic reticulum membrane. The enzyme 1-acyl-sn-glycerol-3-phosphate acyltransferase converts LPA into phosphatidic acid (1,2-diacyl-sn-glycerol 3-phosphate) by esterifying an acyl-group to the sn-2 position of the glycerol backbone. Next, magnesium-dependent phosphatidate phosphatase catalyzes the conversion of phosphatidic acid into diacylglycerol. Last, the enzyme diacylglycerol O-acyltransferase synthesizes triacylglycerol from diacylglycerol and a fatty acyl-CoA.

Reactions and transport
1. NADH + Dihydroxyacetone phosphate + Hydrogen Ion => NAD + Glycerol 3-phosphate; enzyme: Glycerol-3-phosphate dehydrogenase [NAD(+)], cytoplasmic (GPD1)
2. gamma-Linolenoyl-CoA + Glycerol 3-phosphate => Coenzyme A + LPA(18:3(6Z,9Z,12Z)/0:0); enzyme: Glycerol-3-phosphate acyltransferase 1, mitochondrial (GPAM)
3. Linoleoyl-CoA + LPA(18:3(6Z,9Z,12Z)/0:0) => Coenzyme A + PA(18:3(6Z,9Z,12Z)/18:2(9Z,12Z)); enzyme: 1-acyl-sn-glycerol-3-phosphate acyltransferase alpha (AGPAT1)
4. Water + PA(18:3(6Z,9Z,12Z)/18:2(9Z,12Z)) => Phosphate + DG(18:3(6Z,9Z,12Z)/18:2(9Z,12Z)/0:0); enzyme: Phosphatidate phosphatase LPIN1 (LPIN1)
5. Eicosatetraenoyl-CoA + DG(18:3(6Z,9Z,12Z)/18:2(9Z,12Z)/0:0) => Coenzyme A + TG(18:3(6Z,9Z,12Z)/18:2(9Z,12Z)/20:4(8Z,11Z,14Z,17Z)); enzyme: Diacylglycerol O-acyltransferase 1 (DGAT1)

Linked pathways
Glycolysis via Dihydroxyacetone phosphate

Proteins
Glycerol-3-phosphate acyltransferase 1, mitochondrial (GPAM, Q9HCL2); Glycerol-3-phosphate dehydrogenase [NAD(+)], cytoplasmic (GPD1, P21695); 1-acyl-sn-glycerol-3-phosphate acyltransferase alpha (AGPAT1, Q99943); Diacylglycerol O-acyltransferase 1 (DGAT1, O75907); Phosphatidate phosphatase LPIN1 (LPIN1, Q14693)

Metabolites
Coenzyme A; DG(18:3(6Z,9Z,12Z)/18:2(9Z,12Z)/0:0); Dihydroxyacetone phosphate; Eicosatetraenoyl-CoA; Glycerol 3-phosphate; Hydrogen Ion; LPA(18:3(6Z,9Z,12Z)/0:0); Linoleoyl-CoA; NAD; NADH; PA(18:3(6Z,9Z,12Z)/18:2(9Z,12Z)); Phosphate; TG(18:3(6Z,9Z,12Z)/18:2(9Z,12Z)/20:4(8Z,11Z,14Z,17Z)); Water; gamma-Linolenoyl-CoA

References
PMID 18238778, PMID 21873652, PMID 16214399, PMID 8944226, PMID 24549054, PMID 7772607, PMID 14702039, PMID 17974005